# Cardiolipin Biosynthesis CL(a-13:0/i-12:0/18:2(9Z,11Z)/i-24:0) (SMP0045275, PW046180)

Organism: Homo sapiens
Category: Disease

## Description
Cardiolipin (CL) is an important component of the inner mitochondrial membrane where it constitutes about 20% of the total lipid composition. It is essential for the optimal function of numerous enzymes that are involved in mitochondrial energy metabolism. (Wikipedia) Cardiolipin biosynthesis occurs mainly in the mitochondria, but there also exists an alternative synthesis route for CDP-diacylglycerol that takes place in the endoplasmic reticulum. This second route may supplement this pathway. All membrane-localized enzymes are coloured dark green in the image. First, dihydroxyacetone phosphate (or glycerone phosphate) from glycolysis is used by the cytosolic enzyme glycerol-3-phosphate dehydrogenase [NAD(+)] to synthesize sn-glycerol 3-phosphate. Second, the mitochondrial outer membrane enzyme glycerol-3-phosphate acyltransferase esterifies an acyl-group to the sn-1 position of sn-glycerol 3-phosphate to form 1-acyl-sn-glycerol 3-phosphate (lysophosphatidic acid or LPA). Third, the enzyme 1-acyl-sn-glycerol-3-phosphate acyltransferase converts LPA into phosphatidic acid (PA or 1,2-diacyl-sn-glycerol 3-phosphate) by esterifying an acyl-group to the sn-2 position of the glycerol backbone. PA is then transferred to the inner mitochondrial membrane to continue cardiolipin synthesis. Fourth, magnesium-dependent phosphatidate cytidylyltransferase catalyzes the conversion of PA into CDP-diacylglycerol. Fifth, CDP-diacylglycerol--glycerol-3-phosphate 3-phosphatidyltransferase synthesizes phosphatidylglycerophosphate (PGP). Sixth, phosphatidylglycerophosphatase and protein-tyrosine phosphatase dephosphorylates PGP to form phosphatidylglycerol (PG). Last, cardiolipin synthase catalyzes the synthesis of cardiolipin by transferring a phosphatidyl group from a second CDP-diacylglycerol to PG. It requires a divalent metal cation cofactor. Newly synthesized cardiolipins undergo remodeling, a process carried out by the enzyme tafazzin. A mutated tafazzin gene disrupts this post-synthetic remodeling and causes Barth syndrome (BTHS), an X-linked human disease (PMID: 16973164). BTHS patients seem to lack acyl specificity and consequently, many potential cardiolipin species can exist (PMID: 16226238).

## Reactions
1. NADH + Dihydroxyacetone phosphate + Hydrogen Ion => NAD + Glycerol 3-phosphate; catalyst: Glycerol-3-phosphate dehydrogenase [NAD(+)], cytoplasmic (GPD1)
2. Anteisotridecanoyl-CoA + Glycerol 3-phosphate => Coenzyme A + LPA(a-13:0/0:0); catalyst: Glycerol-3-phosphate acyltransferase 1, mitochondrial (GPAM)
3. Isododecanoyl-CoA + LPA(a-13:0/0:0) => Coenzyme A + PA(a-13:0/i-12:0); catalyst: 1-acyl-sn-glycerol-3-phosphate acyltransferase epsilon (AGPAT5)
4. PA(a-13:0/i-12:0) + Cytidine triphosphate => CDP-DG(a-13:0/i-12:0) + Pyrophosphate; catalyst: Phosphatidate cytidylyltransferase 2 (CDS2); EC 2.7.7.41
5. CDP-DG(a-13:0/i-12:0) + Glycerol 3-phosphate => Cytidine monophosphate + PGP(a-13:0/i-12:0); catalyst: CDP-diacylglycerol--glycerol-3-phosphate 3-phosphatidyltransferase, mitochondrial (PGS1); EC 2.7.8.5
6. Water + PGP(a-13:0/i-12:0) => PG(a-13:0/i-12:0) + Phosphate; catalyst: Phosphatidylglycerophosphatase and protein-tyrosine phosphatase 1 (PTPMT1)
7. CDP-DG(18:2(9Z,11Z)/i-24:0) + PG(a-13:0/i-12:0) => Cytidine monophosphate + CL(a-13:0/i-12:0/18:2(9Z,11Z)/i-24:0); catalyst: Cardiolipin synthase (CRLS1)

## Linked pathways
Glycolysis via Dihydroxyacetone phosphate

## Proteins
Phosphatidate cytidylyltransferase 2 (CDS2, O95674); Cardiolipin synthase (CRLS1, Q9UJA2); CDP-diacylglycerol--glycerol-3-phosphate 3-phosphatidyltransferase, mitochondrial (PGS1, Q32NB8); Glycerol-3-phosphate acyltransferase 1, mitochondrial (GPAM, Q9HCL2); Glycerol-3-phosphate dehydrogenase [NAD(+)], cytoplasmic (GPD1, P21695); Phosphatidylglycerophosphatase and protein-tyrosine phosphatase 1 (PTPMT1, Q8WUK0); 1-acyl-sn-glycerol-3-phosphate acyltransferase epsilon (AGPAT5, Q9NUQ2)

## Metabolites
Anteisotridecanoyl-CoA; CDP-DG(18:2(9Z,11Z)/i-24:0); CDP-DG(a-13:0/i-12:0); CL(a-13:0/i-12:0/18:2(9Z,11Z)/i-24:0); Coenzyme A; Cytidine monophosphate; Cytidine triphosphate; Dihydroxyacetone phosphate; Glycerol 3-phosphate; Hydrogen Ion; Isododecanoyl-CoA; LPA(a-13:0/0:0); NAD; NADH; PA(a-13:0/i-12:0); PG(a-13:0/i-12:0); PGP(a-13:0/i-12:0); Phosphate; Pyrophosphate; Water

## References
PMID 16678169, PMID 21173190, PMID 22409430, PMID 18238778, PMID 16460752, PMID 24549054, PMID 7772607, PMID 14702039, PMID 17974005